iCTH669 (Wheaties91/ctherm_tsacch_coculture): Aminosugar metabolism
Organism: an organism or community that the file does not name
4 reactions and 9 genes.
The model file names no subsystems; reactions are grouped by the subsystem or pathway that their identifiers have in BiGG, VMH, KEGG or MetaCyc, so a group may be only a fragment of its pathway.

1. UDP-N-acetyl-D-glucosamine 2-epimerase (Hydrolysis) (UAG2EMA), EC 5.1.3.14, 3.2.1.183
   H2O_c + UDP N acetylglucosamine c -> N Acetyl D mannosamine c + UDP_c + H plus c  (cytosol)
   Genes: GenBank_UDP__N__acetyl__D__glucosamine_2__epimerase,_UDP__hydrolysing_Clo1313_0229 or GenBank_UDP__N__acetylglucosamine_2__epimerase_Clo1313_0188
   KEGG R00414; MetaNetX MNXR55977

2. N-Acetylneuraminate 9-phosphate pyruvate-lyase (pyruvate-phosphorylating) (ACNAM9PL), EC 2.5.1.56, 2.5.1.57
   N Acetylmannosamine 6 phosphate c + H2O_c + H plus c + Phosphoenolpyruvate_c -> N Acetylneuraminate 9 phosphate c + Phosphate_c  (cytosol)
   Genes: GenBank_pseudaminic_acid_synthase_Clo1313_2902 or GenBank_N__acetylneuraminate_synthase_Clo1313_0230
   KEGG R04435; MetaNetX MNXR54955

3. UDP-N-acetylglucosamine 4-epimerase (UAG4Ei), EC 5.1.3.2, 5.1.3.7
   UDP N acetylglucosamine c -> UDP N acetyl D galactosamine c  (cytosol)
   Genes: GenBank_NAD__dependent_epimerase/dehydratase_Clo1313_2893 or GenBank_NAD__dependent_epimerase/dehydratase_Clo1313_0234 or GenBank_UDP__glucose_4__epimerase_Clo1313_2047 or GenBank_NAD__dependent_epimerase/dehydratase_Clo1313_0144
   KEGG R00418

4. CTP:N-acylneuraminate cytidylyltransferase (ACNMCT), EC 2.7.7.43
   Neu5Ac_c + CTP_c -> CMP N acetylneuraminate c + PPi_c  (cytosol)
   Genes: GenBank_acylneuraminate_cytidylyltransferase_Clo1313_0228
   KEGG R01117; MetaNetX MNXR1223